SRR9205696.asm1 (Gibbons-Lab/2021_microbiome_course_data): Pentose and glucuronate interconversions
Organism: an organism or community that the file does not name
4 reactions and 2 genes.
The model file names no subsystems; reactions are grouped by the subsystem or pathway that their identifiers have in BiGG, VMH, KEGG or MetaCyc, so a group may be only a fragment of its pathway.

1. Alpha-N-arabinofuranosidase
   Alpha-L-Arabinan (3 subunits) + 2 H2O -> 3 L-Arabinose  (extracellular space)
   Genes: k141_30_21

2. D-arabinitol transport in via proton symporter
   D-Arabitol [extracellular space] + H+ [extracellular space] -> D-Arabitol [cytosol] + H+ [cytosol]
   Genes: k141_58_203

3. D-arabitol dehydrogenase, EC 1.1.1.11
   D-Arabitol + NAD+ <-> H+ + NADH + D-Xylulose  (cytosol)

4. D-ribulokinase (D-ribulose), EC 2.7.1.16, 2.7.1.47
   ATP + D-Ribulose -> ADP + H+ + D-Ribulose 5-phosphate  (cytosol)

Genes: k141_30_21, k141_58_203